Cardiolipin Biosynthesis CL(i-12:0/i-20:0/i-20:0/24:0) (SMP0479209)

Organism: Homo sapiens
Category: Metabolite Pathway / Metabolic

Description
Cardiolipin (CL) is an important component of the inner mitochondrial membrane where it constitutes about 20% of the total lipid composition. It is essential for the optimal function of numerous enzymes that are involved in mitochondrial energy metabolism (Wikipedia). Cardiolipin biosynthesis occurs mainly in the mitochondria, but there also exists an alternative synthesis route for CDP-diacylglycerol that takes place in the endoplasmic reticulum. This second route may supplement this pathway. All membrane-localized enzymes are coloured dark green in the image. First, dihydroxyacetone phosphate (or glycerone phosphate) from glycolysis is used by the cytosolic enzyme glycerol-3-phosphate dehydrogenase [NAD(+)] to synthesize sn-glycerol 3-phosphate. Second, the mitochondrial outer membrane enzyme glycerol-3-phosphate acyltransferase esterifies an acyl-group to the sn-1 position of sn-glycerol 3-phosphate to form 1-acyl-sn-glycerol 3-phosphate (lysophosphatidic acid or LPA). Third, the enzyme 1-acyl-sn-glycerol-3-phosphate acyltransferase converts LPA into phosphatidic acid (PA or 1,2-diacyl-sn-glycerol 3-phosphate) by esterifying an acyl-group to the sn-2 position of the glycerol backbone. PA is then transferred to the inner mitochondrial membrane to continue cardiolipin synthesis. Fourth, magnesium-dependent phosphatidate cytidylyltransferase catalyzes the conversion of PA into CDP-diacylglycerol. Fifth, CDP-diacylglycerol--glycerol-3-phosphate 3-phosphatidyltransferase synthesizes phosphatidylglycerophosphate (PGP). Sixth, phosphatidylglycerophosphatase and protein-tyrosine phosphatase dephosphorylates PGP to form phosphatidylglycerol (PG). Last, cardiolipin synthase catalyzes the synthesis of cardiolipin by transferring a phosphatidyl group from a second CDP-diacylglycerol to PG. It requires a divalent metal cation cofactor.

Proteins
Glycerol-3-phosphate dehydrogenase [NAD(+)], cytoplasmic (GPD1, P21695); 1-Acyl-sn-glycerol-3-phosphate acyltransferase epsilon (AGPAT5, Q9NUQ2); Phosphatidate cytidylyltransferase 2 (CDS2, O95674); CDP-diacylglycerol--glycerol-3-phosphate 3-phosphatidyltransferase, mitochondrial (PGS1, Q32NB8); Phosphatidylglycerophosphatase and protein-tyrosine phosphatase 1 (PTPMT1, Q8WUK0); Cardiolipin synthase (CRLS1, Q9UJA2); Glycerol-3-phosphate acyltransferase

Genes in the diagram
GPAM

Metabolites
CDP-DG(i-12:0/i-20:0); Coenzyme A; Cytidine monophosphate; Cytidine triphosphate; Dihydroxyacetone phosphate; Glycerol 3-phosphate; Hydrogen Ion; Isododecanoyl-CoA; Isoeicosanoyl-CoA; LysoPA(i-12:0/0:0); NAD; NADH; PA(i-12:0/i-20:0); PG(16:0/16:0); PGP(i-12:0/i-20:0); Phosphate; Pyrophosphate; Water

Reactions among these elements
1. Dihydroxyacetone phosphate + NADH => Glycerol 3-phosphate + NAD; catalyst: Glycerol-3-phosphate dehydrogenase [NAD(+)], cytoplasmic (GPD1)
2. Isododecanoyl-CoA + Glycerol 3-phosphate => Coenzyme A + LysoPA(i-12:0/0:0); catalyst: Glycerol-3-phosphate acyltransferase (GPAM)
3. LysoPA(i-12:0/0:0) + Isoeicosanoyl-CoA => PA(i-12:0/i-20:0) + Coenzyme A; catalyst: 1-Acyl-sn-glycerol-3-phosphate acyltransferase epsilon (AGPAT5)
4. Cytidine triphosphate + PA(i-12:0/i-20:0) => Pyrophosphate + CDP-DG(i-12:0/i-20:0); catalyst: Phosphatidate cytidylyltransferase 2 (CDS2)
5. CDP-DG(i-12:0/i-20:0) + Glycerol 3-phosphate => PGP(i-12:0/i-20:0) + Cytidine monophosphate; catalyst: CDP-diacylglycerol--glycerol-3-phosphate 3-phosphatidyltransferase, mitochondrial (PGS1)

References
PMID 16678169, PMID 21173190, PMID 22409430, PMID 16460752, PMID 24549054, PMID 7772607, PMID 14702039, PMID 17974005